Lactobacillus odoratitofui DSM 19909 = JCM 15043 (Tjmoutinho/Lactobacillus): Porphyrin and chlorophyll metabolism
Organism: Secundilactobacillus odoratitofui DSM 19909 = JCM 15043
26 reactions and 7 genes.
The model file names no subsystems; reactions are grouped by the subsystem or pathway that their identifiers have in BiGG, VMH, KEGG or MetaCyc, so a group may be only a fragment of its pathway.

1. precorrin-8X methylmutase (rxn04052_c), EC 5.4.1.2, 5.4.99.60
   2 H+ + Cobalt-precorrin 8 <=> Cobyrinate  (cytosol)
   Genes: 1423776_._3_._peg_._1833

2. cobyrinate:L-glutamine amido-ligase (ADP-forming) (rxn06979_c), EC 6.3.5.11
   2 H2O + 2 ATP + 2 L-Glutamine + Cobyrinate <=> 2 ADP + 2 Phosphate + 2 L-Glutamate + 2 H+ + Cob(II)yrinate diamide  (cytosol)
   Genes: 1423776_._3_._peg_._938

3. L-Glutamate:tRNA(Glu) ligase (AMP-forming) (rxn06937_c), EC 6.1.1.17, 6.1.1.24
   ATP + L-Glutamate + tRNA-Glu => PPi + AMP + H+ + L-Glutamyl-tRNA-Glu  (cytosol)
   Genes: 1423776_._3_._peg_._3185 or 1423776_._3_._peg_._3186

4. adenosylcobyric acid synthase (glutamine-hydrolysing) (rxn03540_c), EC 6.3.5.10
   4 ADP + 4 Phosphate + 4 L-Glutamate + 4 H+ + Adenosylcobyric acid => 4 H2O + 4 ATP + 4 L-Glutamine + Adenosyl cobyrinate diamide  (cytosol)

5. ATP:cob(I)yrinic acid-a,c-diamide Cobeta-adenosyltransferase (rxn03535_c), EC 2.5.1.17
   Triphosphate + Adenosyl cobyrinate diamide => ATP + H+ + Cob(I)yrinate diamide  (cytosol)

6. Precorrin 8X 11,12-methylmutase (rxn03512_c), EC 5.4.1.2, 5.4.99.61
   3 H+ + Precorrin 8 <=> Hydrogenobyrinate  (cytosol)
   Genes: 1423776_._3_._peg_._1833

7. protoheme ferro-lyase (protoporphyrin-forming) (rxn00224_c), EC 4.99.1.1
   Heme + 2 H+ => Protoporphyrin + Fe2+  (cytosol)

8. Protoporphyrinogen-IX:oxygen oxidoreductase (rxn02304_c), EC 1.3.3.4
   6 H2O + 2 Protoporphyrin => 3 O2 + 2 ProtoporphyrinogenIX  (cytosol)

9. Coproporphyrinogen:oxygen oxidoreductase(decarboxylating) (rxn02303_c), EC 1.3.3.3
   2 H2O + 2 CO2 + ProtoporphyrinogenIX => O2 + 2 H+ + CoproporphyrinogenIII  (cytosol)

10. Uroporphyrinogen-III carboxy-lyase (rxn02288_c), EC 4.1.1.37
   4 CO2 + CoproporphyrinogenIII => 4 H+ + UroporphyrinogenIII  (cytosol)

11. S-Adenosyl-L-methionine:uroporphyrin-III C-methyltransferase (rxn02287_c), EC 2.1.1.107
   2 S-Adenosyl-L-methionine + UroporphyrinogenIII => 2 S-Adenosyl-homocysteine + H+ + Precorrin 2  (cytosol)

12. precorrin-3B C17-methyltransferase (rxn04047_c), EC 2.1.1.131
   S-Adenosyl-homocysteine + Cobalt-precorrin 4 => S-Adenosyl-L-methionine + Cobalt-precorrin 3  (cytosol)

13. cobalt-precorrin-4 methyltransferase (rxn04048_c), EC 2.1.1.133
   S-Adenosyl-homocysteine + H+ + Cobalt-precorrin 5 => S-Adenosyl-L-methionine + Cobalt-precorrin 4  (cytosol)

14. S-Adenosyl-L-methionine:uroporphyrin-III C-methyltransferase (rxn02774_c), EC 1.3.1.76
   NAD + Precorrin 2 => NADH + 2 H+ + Sirohydrochlorin  (cytosol)

15. S-Adenosyl-L-methionine:uroporphyrin-III C-methyltransferase (rxn02056_c), EC 4.99.1.4
   Sirohydrochlorin + Fe2+ => 2 H+ + Siroheme  (cytosol)

16. precorrin-6A reductase (rxn04050_c), EC 1.3.1.54
   NADP + Cobalt-precorrin 6B => NADPH + H+ + Cobalt-precorrin 6  (cytosol)

17. ATP:cobinamide Cobeta-adenosyltransferase (rxn05029_c), EC 2.5.1.17
   ATP + H+ + Cobinamide => Triphosphate + Adenosyl cobinamide  (cytosol)

18. Adenosyl cobinamide kinase (rxn03536_c), EC 2.7.1.156
   ATP + Adenosyl cobinamide <=> ADP + H+ + Adenosyl cobinamide phosphate  (cytosol)
   Genes: 1423776_._3_._peg_._3655 or 1423776_._3_._peg_._3656 or 1423776_._3_._peg_._3657

19. rxn04413 (rxn04413_c), EC 2.7.1.156
   GTP + Adenosyl cobinamide <=> GDP + H+ + Adenosyl cobinamide phosphate  (cytosol)
   Genes: 1423776_._3_._peg_._3655 or 1423776_._3_._peg_._3656 or 1423776_._3_._peg_._3657

20. adenosylcobyric acid:(R)-1-aminopropan-2-yl phosphate ligase (rxn04384_c), EC 6.3.1.10
   ADP + Phosphate + H+ + Adenosyl cobinamide phosphate => ATP + (R)-1-Aminopropan-2-yl phosphate + Adenosylcobyric acid  (cytosol)

21. L-threonine-O-3-phosphate carboxy-lyase (rxn04385_c), EC 4.1.1.81
   CO2 + (R)-1-Aminopropan-2-yl phosphate => H+ + L-Threonine phosphate  (cytosol)

22. Adenosyl cobinamide phosphate guanyltransferase (rxn03537_c), EC 2.7.7.62
   GTP + Adenosyl cobinamide phosphate => PPi + H+ + Adenosylcobinamide-GDP  (cytosol)

23. Adenosylcobalamin 5'-phosphate synthase (rxn03538_c), EC 2.7.8.26
   alpha-Ribazole + Adenosylcobinamide-GDP => H+ + GMP + Calomide  (cytosol)

24. sirohydrochlorin cobalt-lyase (rxn04045_c), EC 4.99.1.3
   2 H+ + Cobalt-precorrin 2 => Co2+ + Sirohydrochlorin  (cytosol)

25. Nicotinate-nucleotide:dimethylbenzimidazole phospho-D-ribosyltransferase (rxn02897_c), EC 2.4.2.21
   Nicotinate ribonucleotide + Dimethylbenzimidazole => H+ + Niacin + alpha-Ribazole 5'-phosphate  (cytosol)

26. alpha-ribazole 5-phosphate phosphatase (rxn03150_c), EC 3.1.3.73
   H2O + alpha-Ribazole 5'-phosphate => Phosphate + alpha-Ribazole  (cytosol)